Pathway: Biosynthesis of amino acids - Synechococcus sp. KORDI-100
KEGG pathway synk01230
Organism: Synechococcus sp. KORDI-100 (Prokaryotes > Bacteria > Cyanobacteriota > Synechococcus)
Projected from a reference pathway through KEGG orthologs, so not all of it need apply to this organism.
Only part of this genome's gene assignments is listed here.
Class: Pathway map

This map presents a modular architecture of the biosynthesis pathways of twenty amino acids, which may be viewed as consisting of the core part and its extensions. The core part is the KEGG module for conversion of three-carbon compounds from glyceraldehyde-3P to pyruvate, together with the pathways around serine and glycine. This KEGG module is the most conserved one in the KEGG MODULE database and is found in almost all the completely sequenced genomes. The extensions are the pathways containing the reaction modules RM001, RM033, RM032, and RM002 for biosynthesis of branched-chain amino acids (left) and basic amino acids (bottom), and the pathways for biosynthesis of histidine and aromatic amino acids (top right). It is interesting to note that the so-called essential amino acids that cannot be synthesized in human and other organisms generally appear in these extensions. Furthermore, the bottom extension of basic amino acids appears to be most divergent containing multiple pathways for lysine biosynthesis and multiple gene sets for arginine biosynthesis.

## Valine/isoleucine biosynthesis, pyruvate => valine / 2-oxobutanoate => isoleucine (module M00019, complete in this genome)
1) Pyruvate => (S)-2-Acetolactate. (S)-2-Acetolactate + CO2 <=> 2 Pyruvate (R00226, EC 2.2.1.6). Catalysed by acetolactate synthase I/II/III large subunit: KR100_02910, KR100_05315; acetolactate synthase I/III small subunit: KR100_12360.
2) (S)-2-Acetolactate <=> 3-Hydroxy-3-methyl-2-oxobutanoic acid (R05071, EC 1.1.1.86). Catalysed by ketol-acid reductoisomerase: KR100_11870.
3) 3-Hydroxy-3-methyl-2-oxobutanoic acid => (R)-2,3-Dihydroxy-3-methylbutanoate. (R)-2,3-Dihydroxy-3-methylbutanoate + NADP+ <=> 3-Hydroxy-3-methyl-2-oxobutanoic acid + NADPH + H+ (R04440, EC 1.1.1.86). Catalysed by ketol-acid reductoisomerase: KR100_11870.
Alternative to steps 2-3: (S)-2-Acetolactate => (R)-2,3-Dihydroxy-3-methylbutanoate. (R)-2,3-Dihydroxy-3-methylbutanoate + NADP+ <=> (S)-2-Acetolactate + NADPH + H+ (R04439, EC 1.1.1.86). Catalysed by ketol-acid reductoisomerase: KR100_11870.
4) (R)-2,3-Dihydroxy-3-methylbutanoate => 3-Methyl-2-oxobutanoic acid. (R)-2,3-Dihydroxy-3-methylbutanoate <=> 3-Methyl-2-oxobutanoic acid + H2O (R04441, EC 4.2.1.9). Catalysed by dihydroxy-acid dehydratase: KR100_09355.
5) 3-Methyl-2-oxobutanoic acid <=> L-Valine. L-Valine + 2-Oxoglutarate <=> 3-Methyl-2-oxobutanoic acid + L-Glutamate (R01214, EC 2.6.1.42). Catalysed by branched-chain amino acid aminotransferase: KR100_08720.
6) New starting compound: 2-Oxobutanoate => (S)-2-Aceto-2-hydroxybutanoate. Pyruvate + 2-Oxobutanoate <=> (S)-2-Aceto-2-hydroxybutanoate + CO2 (R08648, EC 2.2.1.6). Catalysed by acetolactate synthase I/II/III large subunit: KR100_02910, KR100_05315; acetolactate synthase I/III small subunit: KR100_12360.
7) (S)-2-Aceto-2-hydroxybutanoate <=> (R)-3-Hydroxy-3-methyl-2-oxopentanoate (R05069, EC 1.1.1.86). Catalysed by ketol-acid reductoisomerase: KR100_11870.
8) (R)-3-Hydroxy-3-methyl-2-oxopentanoate => (R)-2,3-Dihydroxy-3-methylpentanoate. (R)-2,3-Dihydroxy-3-methylpentanoate + NADP+ <=> (R)-3-Hydroxy-3-methyl-2-oxopentanoate + NADPH + H+ (R05068, EC 1.1.1.86). Catalysed by ketol-acid reductoisomerase: KR100_11870.
9) (R)-2,3-Dihydroxy-3-methylpentanoate => (S)-3-Methyl-2-oxopentanoic acid. (R)-2,3-Dihydroxy-3-methylpentanoate <=> (S)-3-Methyl-2-oxopentanoic acid + H2O (R05070, EC 4.2.1.9). Catalysed by dihydroxy-acid dehydratase: KR100_09355.
10) (S)-3-Methyl-2-oxopentanoic acid <=> L-Isoleucine. L-Isoleucine + 2-Oxoglutarate <=> (S)-3-Methyl-2-oxopentanoic acid + L-Glutamate (R02199, EC 2.6.1.42). Catalysed by branched-chain amino acid aminotransferase: KR100_08720.

## Lysine biosynthesis, DAP aminotransferase pathway, aspartate => lysine (module M00527, complete in this genome)
1) L-Aspartate => 4-Phospho-L-aspartate. ATP + L-Aspartate <=> ADP + 4-Phospho-L-aspartate (R00480, EC 2.7.2.4). Catalysed by aspartate kinase: KR100_01170.
2) 4-Phospho-L-aspartate => L-Aspartate 4-semialdehyde. L-Aspartate 4-semialdehyde + Orthophosphate + NADP+ <=> 4-Phospho-L-aspartate + NADPH + H+ (R02291, EC 1.2.1.11). Catalysed by aspartate-semialdehyde dehydrogenase: KR100_01150.
3) L-Aspartate 4-semialdehyde => (2S,4S)-4-Hydroxy-2,3,4,5-tetrahydrodipicolinate. L-Aspartate 4-semialdehyde + Pyruvate <=> (2S,4S)-4-Hydroxy-2,3,4,5-tetrahydrodipicolinate + H2O (R10147, EC 4.3.3.7). Catalysed by 4-hydroxy-tetrahydrodipicolinate synthase: KR100_01155.
4) (2S,4S)-4-Hydroxy-2,3,4,5-tetrahydrodipicolinate => 2,3,4,5-Tetrahydrodipicolinate. 2,3,4,5-Tetrahydrodipicolinate + NAD+ + H2O <=> (2S,4S)-4-Hydroxy-2,3,4,5-tetrahydrodipicolinate + NADH + H+ (R04198, EC 1.17.1.8). Catalysed by 4-hydroxy-tetrahydrodipicolinate reductase: KR100_06465. Alternatively: 2,3,4,5-Tetrahydrodipicolinate + NADP+ + H2O <=> (2S,4S)-4-Hydroxy-2,3,4,5-tetrahydrodipicolinate + NADPH + H+ (R04199, EC 1.17.1.8). Catalysed by 4-hydroxy-tetrahydrodipicolinate reductase: KR100_06465.
5) 2,3,4,5-Tetrahydrodipicolinate => LL-2,6-Diaminoheptanedioate. LL-2,6-Diaminoheptanedioate + 2-Oxoglutarate <=> 2,3,4,5-Tetrahydrodipicolinate + L-Glutamate + H2O (R07613, EC 2.6.1.83). Catalysed by LL-diaminopimelate aminotransferase: KR100_02965.
6) LL-2,6-Diaminoheptanedioate <=> meso-2,6-Diaminoheptanedioate (R02735, EC 5.1.1.7). Catalysed by diaminopimelate epimerase: KR100_08795.
7) meso-2,6-Diaminoheptanedioate => L-Lysine. meso-2,6-Diaminoheptanedioate <=> L-Lysine + CO2 (R00451, EC 4.1.1.20). Catalysed by diaminopimelate decarboxylase: KR100_07510.

## Glycolysis, core module involving three-carbon compounds (module M00002, complete in this genome)
1) Glycerone phosphate <=> D-Glyceraldehyde 3-phosphate. D-Glyceraldehyde 3-phosphate <=> Glycerone phosphate (R01015, EC 5.3.1.1). Catalysed by triosephosphate isomerase (TIM): KR100_06485.
2) D-Glyceraldehyde 3-phosphate <=> 3-Phospho-D-glyceroyl phosphate. D-Glyceraldehyde 3-phosphate + Orthophosphate + NAD+ <=> 3-Phospho-D-glyceroyl phosphate + NADH + H+ (R01061, EC 1.2.1.59). Catalysed by glyceraldehyde-3-phosphate dehydrogenase (NAD(P)+) (phosphorylating): gapA (KR100_00955). Alternatively: D-Glyceraldehyde 3-phosphate + Orthophosphate + NADP+ <=> 3-Phospho-D-glyceroyl phosphate + NADPH + H+ (R01063, EC 1.2.1.59). Catalysed by glyceraldehyde-3-phosphate dehydrogenase (NAD(P)+) (phosphorylating): gapA.
3) 3-Phospho-D-glyceroyl phosphate <=> 3-Phospho-D-glycerate. ATP + 3-Phospho-D-glycerate <=> ADP + 3-Phospho-D-glyceroyl phosphate (R01512, EC 2.7.2.3). Catalysed by phosphoglycerate kinase: pgk (KR100_15180).
4) 3-Phospho-D-glycerate <=> 2-Phospho-D-glycerate. 2-Phospho-D-glycerate <=> 3-Phospho-D-glycerate (R01518, EC 5.4.2.12). Catalysed by 2,3-bisphosphoglycerate-independent phosphoglycerate mutase: KR100_13435.
5) 2-Phospho-D-glycerate <=> Phosphoenolpyruvate. 2-Phospho-D-glycerate <=> Phosphoenolpyruvate + H2O (R00658, EC 4.2.1.11). Catalysed by enolase 1/2/3: eno (KR100_15290).
6) Phosphoenolpyruvate => Pyruvate. ATP + Pyruvate <=> ADP + Phosphoenolpyruvate (R00200, EC 2.7.1.40). Catalysed by pyruvate kinase: KR100_01415, KR100_08400.

## Threonine biosynthesis, aspartate => homoserine => threonine (module M00018, complete in this genome)
1) L-Aspartate => 4-Phospho-L-aspartate. Reaction R00480 (KR100_01170), as in step 1 of module M00527.
2) 4-Phospho-L-aspartate => L-Aspartate 4-semialdehyde. Reaction R02291 (KR100_01150), as in step 2 of module M00527.
3) L-Aspartate 4-semialdehyde => L-Homoserine. L-Homoserine + NAD+ <=> L-Aspartate 4-semialdehyde + NADH + H+ (R01773, EC 1.1.1.3). Catalysed by homoserine dehydrogenase: KR100_05685. Alternatively: L-Homoserine + NADP+ <=> L-Aspartate 4-semialdehyde + NADPH + H+ (R01775, EC 1.1.1.3). Catalysed by homoserine dehydrogenase: KR100_05685.
4) L-Homoserine => O-Phospho-L-homoserine. ATP + L-Homoserine <=> ADP + O-Phospho-L-homoserine (R01771, EC 2.7.1.39). Catalysed by homoserine kinase: KR100_10945.
5) O-Phospho-L-homoserine => L-Threonine. O-Phospho-L-homoserine + H2O <=> L-Threonine + Orthophosphate (R01466, EC 4.2.3.1). Catalysed by threonine synthase: KR100_00815.

## Pentose phosphate pathway, non-oxidative phase, fructose-6P => ribose-5P (module M00007, complete in this genome)
1) D-Fructose 6-phosphate + D-Glyceraldehyde 3-phosphate <=> D-Erythrose 4-phosphate + D-Xylulose 5-phosphate (R01067, EC 2.2.1.1). Catalysed by transketolase: KR100_01385, KR100_01390, KR100_01830.
2) D-Erythrose 4-phosphate + D-Fructose 6-phosphate <=> Sedoheptulose 7-phosphate + D-Glyceraldehyde 3-phosphate. Sedoheptulose 7-phosphate + D-Glyceraldehyde 3-phosphate <=> D-Erythrose 4-phosphate + D-Fructose 6-phosphate (R08575, EC 2.2.1.2). Catalysed by transaldolase: KR100_05250.
3) Sedoheptulose 7-phosphate + D-Glyceraldehyde 3-phosphate <=> D-Ribose 5-phosphate + D-Xylulose 5-phosphate (R01641, EC 2.2.1.1). Catalysed by transketolase: KR100_01385, KR100_01390, KR100_01830.
4) D-Xylulose 5-phosphate <=> D-Ribulose 5-phosphate. D-Ribulose 5-phosphate <=> D-Xylulose 5-phosphate (R01529, EC 5.1.3.1). Catalysed by ribulose-phosphate 3-epimerase: KR100_09420.
5) D-Ribulose 5-phosphate <=> D-Ribose 5-phosphate. D-Ribose 5-phosphate <=> D-Ribulose 5-phosphate (R01056, EC 5.3.1.6). Catalysed by ribose 5-phosphate isomerase A: KR100_12825.

## Citrate cycle, first carbon oxidation, oxaloacetate => 2-oxoglutarate (module M00010, complete in this genome)
1) Oxaloacetate + Acetyl-CoA => Citrate. Citrate + CoA <=> Acetyl-CoA + H2O + Oxaloacetate (R00351, EC 2.3.3.5). Catalysed by 2-methylcitrate synthase: KR100_14910.
2) Citrate => Isocitrate. Citrate <=> cis-Aconitate + H2O (R01325, EC 4.2.1.3). Catalysed by aconitate hydratase 2 / 2-methylisocitrate dehydratase: KR100_00680. Then: Isocitrate <=> cis-Aconitate + H2O (R01900, EC 4.2.1.3). Catalysed by aconitate hydratase 2 / 2-methylisocitrate dehydratase: KR100_00680. Alternatively: Citrate <=> Isocitrate (R01324, EC 4.2.1.3). Catalysed by aconitate hydratase 2 / 2-methylisocitrate dehydratase: KR100_00680.
3) Isocitrate => 2-Oxoglutarate. Isocitrate + NADP+ <=> Oxalosuccinate + NADPH + H+ (R01899, EC 1.1.1.42). Catalysed by isocitrate dehydrogenase: KR100_02125. Then: Oxalosuccinate <=> 2-Oxoglutarate + CO2 (R00268, EC 1.1.1.42). Catalysed by isocitrate dehydrogenase: KR100_02125. Alternatively: Isocitrate + NADP+ <=> 2-Oxoglutarate + CO2 + NADPH + H+ (R00267, EC 1.1.1.42). Catalysed by isocitrate dehydrogenase: KR100_02125.

## Proline biosynthesis, glutamate => proline (module M00015, complete in this genome)
1) L-Glutamate => L-Glutamyl 5-phosphate. ATP + L-Glutamate <=> ADP + L-Glutamyl 5-phosphate (R00239, EC 2.7.2.11). Catalysed by glutamate 5-kinase: KR100_06200.
2) L-Glutamyl 5-phosphate => L-Glutamate 5-semialdehyde. L-Glutamate 5-semialdehyde + Orthophosphate + NADP+ <=> L-Glutamyl 5-phosphate + NADPH + H+ (R03313, EC 1.2.1.41). Catalysed by glutamate-5-semialdehyde dehydrogenase: KR100_10970.
3) L-Glutamate 5-semialdehyde => (S)-1-Pyrroline-5-carboxylate. L-Glutamate 5-semialdehyde <=> (S)-1-Pyrroline-5-carboxylate + H2O (R03314). Non-enzymatic.
4) (S)-1-Pyrroline-5-carboxylate => L-Proline. L-Proline + NADP+ <=> (S)-1-Pyrroline-5-carboxylate + NADPH + H+ (R01251, EC 1.5.1.2). Catalysed by pyrroline-5-carboxylate reductase: KR100_12520.

## Arginine biosynthesis, ornithine => arginine (module M00844, complete in this genome)
1) Carbamoyl phosphate + L-Ornithine => L-Citrulline. Carbamoyl phosphate + L-Ornithine <=> Orthophosphate + L-Citrulline (R01398, EC 2.1.3.3). Catalysed by ornithine carbamoyltransferase: KR100_11460.
2) L-Citrulline + L-Aspartate => N-(L-Arginino)succinate. ATP + L-Citrulline + L-Aspartate <=> AMP + Diphosphate + N-(L-Arginino)succinate (R01954, EC 6.3.4.5). Catalysed by argininosuccinate synthase: KR100_00745.
3) N-(L-Arginino)succinate => L-Arginine + Fumarate. N-(L-Arginino)succinate <=> Fumarate + L-Arginine (R01086, EC 4.3.2.1). Catalysed by argininosuccinate lyase: KR100_00880.

## Cysteine biosynthesis, serine => cysteine (module M00021, complete in this genome)
1) L-Serine => O-Acetyl-L-serine. L-Serine + Acetyl-CoA <=> O-Acetyl-L-serine + CoA (R00586, EC 2.3.1.30). Catalysed by serine O-acetyltransferase: KR100_01600.
2) O-Acetyl-L-serine + Hydrogen sulfide => L-Cysteine. O-Acetyl-L-serine + Hydrogen sulfide <=> L-Cysteine + Acetate (R00897, EC 2.5.1.47). Catalysed by cysteine synthase: KR100_12400, KR100_14655.

## Methionine biosynthesis, aspartate => homoserine => methionine (module M00017, partly present)
1) L-Aspartate => 4-Phospho-L-aspartate. Reaction R00480 (KR100_01170), as in step 1 of module M00527.
2) 4-Phospho-L-aspartate => L-Aspartate 4-semialdehyde. Reaction R02291 (KR100_01150), as in step 2 of module M00527.
3) L-Aspartate 4-semialdehyde => L-Homoserine. Reaction R01773 (KR100_05685), as in step 3 of module M00018. Alternatively: Reaction R01775 (KR100_05685), as in step 3 of module M00018.
4) L-Homoserine => O-Succinyl-L-homoserine. Succinyl-CoA + L-Homoserine <=> CoA + O-Succinyl-L-homoserine (R01777, EC 2.3.1.46). Catalysed by homoserine O-succinyltransferase/O-acetyltransferase: KR100_06725.
5) O-Succinyl-L-homoserine => L-Cystathionine. O-Succinyl-L-homoserine + L-Cysteine <=> L-Cystathionine + Succinate (R03260, EC 2.5.1.48). Catalysed by cystathionine gamma-synthase: KR100_12395.
6) From the product of step 3: L-Homoserine => O-Phospho-L-homoserine. Reaction R01771 (KR100_10945), as in step 4 of module M00018.
7) O-Phospho-L-homoserine => L-Cystathionine. Reaction R13363.
8) L-Cystathionine => L-Homocysteine. Reaction R01286.
9) L-Homocysteine => L-Methionine. 5-Methyltetrahydrofolate + L-Homocysteine <=> Tetrahydrofolate + L-Methionine (R00946, EC 2.1.1.13). Catalysed by 5-methyltetrahydrofolate--homocysteine methyltransferase: KR100_08715.

## Histidine biosynthesis, PRPP => histidine (module M00026, partly present)
1) 5-Phospho-alpha-D-ribose 1-diphosphate => 1-(5-Phospho-D-ribosyl)-ATP. 1-(5-Phospho-D-ribosyl)-ATP + Diphosphate <=> ATP + 5-Phospho-alpha-D-ribose 1-diphosphate (R01071, EC 2.4.2.17). Catalysed by ATP phosphoribosyltransferase: KR100_11280; ATP phosphoribosyltransferase regulatory subunit: KR100_08970.
2) 1-(5-Phospho-D-ribosyl)-ATP => Phosphoribosyl-AMP. 1-(5-Phospho-D-ribosyl)-ATP + H2O <=> Phosphoribosyl-AMP + Diphosphate (R04035, EC 3.6.1.31). Catalysed by phosphoribosyl-AMP cyclohydrolase / phosphoribosyl-ATP pyrophosphohydrolase: KR100_11065.
3) Phosphoribosyl-AMP => 5-(5-Phospho-D-ribosylaminoformimino)-1-(5-phosphoribosyl)-imidazole-4-carboxamide. Phosphoribosyl-AMP + H2O <=> 5-(5-Phospho-D-ribosylaminoformimino)-1-(5-phosphoribosyl)-imidazole-4-carboxamide (R04037, EC 3.5.4.19). Catalysed by phosphoribosyl-AMP cyclohydrolase / phosphoribosyl-ATP pyrophosphohydrolase: KR100_11065.
4) 5-(5-Phospho-D-ribosylaminoformimino)-1-(5-phosphoribosyl)-imidazole-4-carboxamide <=> N-(5'-Phospho-D-1'-ribulosylformimino)-5-amino-1-(5''-phospho-D-ribosyl)-4-imidazolecarboxamide (R04640, EC 5.3.1.16). Catalysed by phosphoribosylformimino-5-aminoimidazole carboxamide ribotide isomerase: KR100_06155.
5) N-(5'-Phospho-D-1'-ribulosylformimino)-5-amino-1-(5''-phospho-D-ribosyl)-4-imidazolecarboxamide => D-erythro-1-(Imidazol-4-yl)glycerol 3-phosphate. N-(5'-Phospho-D-1'-ribulosylformimino)-5-amino-1-(5''-phospho-D-ribosyl)-4-imidazolecarboxamide + L-Glutamine <=> D-erythro-1-(Imidazol-4-yl)glycerol 3-phosphate + 1-(5'-Phosphoribosyl)-5-amino-4-imidazolecarboxamide + L-Glutamate (R04558, EC 4.3.2.10). Catalysed by imidazole glycerol-phosphate synthase subunit HisF: KR100_12035; imidazole glycerol-phosphate synthase subunit HisH: KR100_05815.
6) D-erythro-1-(Imidazol-4-yl)glycerol 3-phosphate => 3-(Imidazol-4-yl)-2-oxopropyl phosphate. D-erythro-1-(Imidazol-4-yl)glycerol 3-phosphate <=> 3-(Imidazol-4-yl)-2-oxopropyl phosphate + H2O (R03457, EC 4.2.1.19). Catalysed by imidazoleglycerol-phosphate dehydratase: KR100_02430.
7) 3-(Imidazol-4-yl)-2-oxopropyl phosphate => L-Histidinol phosphate. L-Histidinol phosphate + 2-Oxoglutarate <=> 3-(Imidazol-4-yl)-2-oxopropyl phosphate + L-Glutamate (R03243, EC 2.6.1.9). Catalysed by histidinol-phosphate aminotransferase: KR100_15105.
8) L-Histidinol phosphate => L-Histidinol. Reaction R03013.
9) L-Histidinol => L-Histidinal. L-Histidinol + NAD+ <=> L-Histidinal + NADH + H+ (R03012, EC 1.1.1.23). Catalysed by histidinol dehydrogenase: KR100_12820.
10) L-Histidinal => L-Histidine. L-Histidinal + H2O + NAD+ <=> L-Histidine + NADH + H+ (R01163, EC 1.1.1.23). Catalysed by histidinol dehydrogenase: KR100_12820.

## Shikimate pathway, phosphoenolpyruvate + erythrose-4P => chorismate (module M00022, partly present)
1) Phosphoenolpyruvate + D-Erythrose 4-phosphate => 2-Dehydro-3-deoxy-D-arabino-heptonate 7-phosphate. Phosphoenolpyruvate + D-Erythrose 4-phosphate + H2O <=> 2-Dehydro-3-deoxy-D-arabino-heptonate 7-phosphate + Orthophosphate (R01826, EC 2.5.1.54). Catalysed by 3-deoxy-7-phosphoheptulonate synthase: KR100_00675.
2) 2-Dehydro-3-deoxy-D-arabino-heptonate 7-phosphate => 3-Dehydroquinate. 2-Dehydro-3-deoxy-D-arabino-heptonate 7-phosphate <=> 3-Dehydroquinate + Orthophosphate (R03083, EC 4.2.3.4). Catalysed by 3-dehydroquinate synthase: KR100_08300.
3) 3-Dehydroquinate => 3-Dehydroshikimate. 3-Dehydroquinate <=> 3-Dehydroshikimate + H2O (R03084, EC 4.2.1.10). Catalysed by 3-dehydroquinate dehydratase II: KR100_03990.
4) 3-Dehydroshikimate => Shikimate. Reaction R02413.
5) Shikimate => Shikimate 3-phosphate. ATP + Shikimate <=> ADP + Shikimate 3-phosphate (R02412, EC 2.7.1.71). Catalysed by shikimate kinase: KR100_14540.
6) Shikimate 3-phosphate => 5-O-(1-Carboxyvinyl)-3-phosphoshikimate. Phosphoenolpyruvate + Shikimate 3-phosphate <=> Orthophosphate + 5-O-(1-Carboxyvinyl)-3-phosphoshikimate (R03460, EC 2.5.1.19). Catalysed by 3-phosphoshikimate 1-carboxyvinyltransferase: KR100_08015.
7) 5-O-(1-Carboxyvinyl)-3-phosphoshikimate => Chorismate. 5-O-(1-Carboxyvinyl)-3-phosphoshikimate <=> Chorismate + Orthophosphate (R01714, EC 4.2.3.5). Catalysed by chorismate synthase: KR100_02895.

## Tryptophan biosynthesis, chorismate => tryptophan (module M00023, partly present)
1) Chorismate => Anthranilate. Chorismate + Ammonia <=> Anthranilate + Pyruvate + H2O (R00985, EC 4.1.3.27). Catalysed by anthranilate synthase component I: KR100_03505. Alternatively: Chorismate + L-Glutamine <=> Anthranilate + Pyruvate + L-Glutamate (R00986, EC 4.1.3.27). Catalysed by anthranilate synthase component I: KR100_03505.
2) Anthranilate => N-(5-Phospho-D-ribosyl)anthranilate. N-(5-Phospho-D-ribosyl)anthranilate + Diphosphate <=> Anthranilate + 5-Phospho-alpha-D-ribose 1-diphosphate (R01073, EC 2.4.2.18). Catalysed by anthranilate phosphoribosyltransferase: KR100_08130.
3) N-(5-Phospho-D-ribosyl)anthranilate <=> 1-(2-Carboxyphenylamino)-1-deoxy-D-ribulose 5-phosphate (R03509, EC 5.3.1.24). Catalysed by phosphoribosylanthranilate isomerase: KR100_05390.
4) 1-(2-Carboxyphenylamino)-1-deoxy-D-ribulose 5-phosphate => Indoleglycerol phosphate. 1-(2-Carboxyphenylamino)-1-deoxy-D-ribulose 5-phosphate <=> Indoleglycerol phosphate + CO2 + H2O (R03508, EC 4.1.1.48). Catalysed by indole-3-glycerol phosphate synthase: KR100_11730.
5) Indoleglycerol phosphate => L-Tryptophan. L-Serine + Indoleglycerol phosphate <=> L-Tryptophan + D-Glyceraldehyde 3-phosphate + H2O (R02722, EC 4.2.1.20). Catalysed by tryptophan synthase alpha chain: trpA (KR100_11130); tryptophan synthase beta chain: KR100_14935.

## Ornithine biosynthesis, glutamate => ornithine (module M00028, partly present)
1) L-Glutamate => N-Acetyl-L-glutamate. Acetyl-CoA + L-Glutamate <=> CoA + N-Acetyl-L-glutamate (R00259, EC 2.3.1.1). Catalysed by glutamate N-acetyltransferase / amino-acid N-acetyltransferase: KR100_15335.
2) N-Acetyl-L-glutamate => N-Acetyl-L-glutamate 5-phosphate. ATP + N-Acetyl-L-glutamate <=> ADP + N-Acetyl-L-glutamate 5-phosphate (R02649, EC 2.7.2.8). Catalysed by acetylglutamate kinase: KR100_05140.
3) N-Acetyl-L-glutamate 5-phosphate => N-Acetyl-L-glutamate 5-semialdehyde. N-Acetyl-L-glutamate 5-semialdehyde + Orthophosphate + NADP+ <=> N-Acetyl-L-glutamate 5-phosphate + NADPH + H+ (R03443, EC 1.2.1.38). Catalysed by N-acetyl-gamma-glutamyl-phosphate reductase: argC (KR100_08895).
4) N-Acetyl-L-glutamate 5-semialdehyde => N-Acetylornithine. Reaction R02283.
5) N-Acetylornithine => L-Ornithine. N-Acetylornithine + L-Glutamate <=> L-Ornithine + N-Acetyl-L-glutamate (R02282, EC 2.3.1.35). Catalysed by glutamate N-acetyltransferase / amino-acid N-acetyltransferase: KR100_15335.

## Phenylalanine biosynthesis, chorismate => phenylpyruvate => phenylalanine (module M00024, partly present)
1) Chorismate <=> Prephenate (R01715, EC 5.4.99.5). Catalysed by chorismate mutase: KR100_04490.
2) Prephenate => Phenylpyruvate. Prephenate <=> Phenylpyruvate + H2O + CO2 (R01373, EC 4.2.1.51). Catalysed by prephenate dehydratase: KR100_02990.
3) Phenylpyruvate => L-Phenylalanine. L-Phenylalanine + 2-Oxoglutarate <=> Phenylpyruvate + L-Glutamate (R00694, EC 2.6.1.1, 2.6.1.9). Catalysed by aspartate aminotransferase: KR100_09115; histidinol-phosphate aminotransferase: KR100_15105.

## Isoleucine biosynthesis, pyruvate => 2-oxobutanoate (module M00535, partly present)
1) Pyruvate => (R)-2-Methylmalate. Reaction R07399.
2) (R)-2-Methylmalate => 2-Methylmaleate. (R)-2-Methylmalate <=> 2-Methylmaleate + H2O (R03896, EC 4.2.1.35). Catalysed by 3-isopropylmalate/(R)-2-methylmalate dehydratase large subunit: KR100_02635; 3-isopropylmalate/(R)-2-methylmalate dehydratase small subunit: KR100_02640.
3) 2-Methylmaleate => D-erythro-3-Methylmalate. 2-Methylmaleate + H2O <=> D-erythro-3-Methylmalate (R03898, EC 4.2.1.35). Catalysed by 3-isopropylmalate/(R)-2-methylmalate dehydratase large subunit: KR100_02635; 3-isopropylmalate/(R)-2-methylmalate dehydratase small subunit: KR100_02640.
4) D-erythro-3-Methylmalate => 2-Oxobutanoate. 2-Oxobutanoate + CO2 + NADH + H+ <=> D-erythro-3-Methylmalate + NAD+ (R00994, EC 1.1.1.85). Catalysed by 3-isopropylmalate dehydrogenase: KR100_06210.

## Further reactions
L-Threonine => 2-Oxobutanoate. L-Threonine <=> 2-Oxobutanoate + Ammonia (R00996, EC 4.3.1.19). Catalysed by threonine dehydratase: KR100_09045.
L-Methionine => S-Adenosyl-L-methionine. Orthophosphate + Diphosphate + S-Adenosyl-L-methionine <=> ATP + L-Methionine + H2O (R00177, EC 2.5.1.6). Catalysed by S-adenosylmethionine synthetase: KR100_03810.
S-Adenosyl-L-homocysteine => S-Ribosyl-L-homocysteine. S-Adenosyl-L-homocysteine + H2O <=> S-Ribosyl-L-homocysteine + Adenine (R00194, EC 3.2.2.9). Catalysed by adenosylhomocysteine nucleosidase: KR100_02140.
L-Cystathionine => L-Cysteine. L-Cystathionine + H2O <=> L-Cysteine + Ammonia + 2-Oxobutanoate (R01001, EC 4.4.1.1). Catalysed by cystathionine gamma-lyase: KR100_12390.
D-Fructose 1,6-bisphosphate <=> D-Glyceraldehyde 3-phosphate. D-Fructose 1,6-bisphosphate <=> Glycerone phosphate + D-Glyceraldehyde 3-phosphate (R01068, EC 4.1.2.13). Catalysed by fructose-bisphosphate aldolase, class I: KR100_06270; fructose-bisphosphate aldolase, class II: KR100_06275.
3-Phospho-D-glycerate <=> 3-Phosphonooxypyruvate. 3-Phospho-D-glycerate + NAD+ <=> 3-Phosphonooxypyruvate + NADH + H+ (R01513, EC 1.1.1.95). Catalysed by D-3-phosphoglycerate dehydrogenase / 2-oxoglutarate reductase: KR100_13330.
3-(4-Hydroxyphenyl)pyruvate => L-Tyrosine. L-Tyrosine + 2-Oxoglutarate <=> 3-(4-Hydroxyphenyl)pyruvate + L-Glutamate (R00734, EC 2.6.1.1, 2.6.1.9). Catalysed by aspartate aminotransferase: KR100_09115; histidinol-phosphate aminotransferase: KR100_15105.
L-Arogenate => L-Phenylalanine. L-Arogenate <=> L-Phenylalanine + H2O + CO2 (R00691, EC 4.2.1.51). Catalysed by prephenate dehydratase: KR100_02990.
D-Ribose 5-phosphate => 5-Phospho-alpha-D-ribose 1-diphosphate. ATP + D-Ribose 5-phosphate <=> AMP + 5-Phospho-alpha-D-ribose 1-diphosphate (R01049, EC 2.7.6.1). Catalysed by ribose-phosphate pyrophosphokinase: KR100_07655.
3-Methyl-2-oxobutanoic acid => alpha-Isopropylmalate. alpha-Isopropylmalate + CoA <=> Acetyl-CoA + 3-Methyl-2-oxobutanoic acid + H2O (R01213, EC 2.3.3.13). Catalysed by 2-isopropylmalate synthase: KR100_05850.
alpha-Isopropylmalate => (2R,3S)-3-Isopropylmalate. (2R,3S)-3-Isopropylmalate <=> alpha-Isopropylmalate (R10170, EC 4.2.1.33). Catalysed by 3-isopropylmalate/(R)-2-methylmalate dehydratase large subunit: KR100_02635; 3-isopropylmalate/(R)-2-methylmalate dehydratase small subunit: KR100_02640.
(2R,3S)-3-Isopropylmalate => 4-Methyl-2-oxopentanoate. (2R,3S)-3-Isopropylmalate + NAD+ <=> 4-Methyl-2-oxopentanoate + CO2 + NADH + H+ (R10052, EC 1.1.1.85). Catalysed by 3-isopropylmalate dehydrogenase: KR100_06210.
L-Aspartate <=> Oxaloacetate. L-Aspartate + 2-Oxoglutarate <=> Oxaloacetate + L-Glutamate (R00355, EC 2.6.1.1). Catalysed by aspartate aminotransferase: KR100_09115.
L-Aspartate => L-Asparagine. ATP + L-Aspartate + L-Glutamine + H2O <=> AMP + Diphosphate + L-Asparagine + L-Glutamate (R00578, EC 6.3.5.4). Catalysed by asparagine synthase (glutamine-hydrolysing): KR100_07765.
L-Glutamate => L-Glutamine. ATP + L-Glutamate + Ammonia <=> ADP + Orthophosphate + L-Glutamine (R00253, EC 6.3.1.2). Catalysed by glutamine synthetase: KR100_09630.
Glycine <=> L-Serine. 5,10-Methylenetetrahydrofolate + Glycine + H2O <=> Tetrahydrofolate + L-Serine (R00945, EC 2.1.2.1). Catalysed by glycine hydroxymethyltransferase: KR100_02620.
L-Serine => Pyruvate. L-Serine <=> Pyruvate + Ammonia (R00220, EC 4.3.1.19). Catalysed by threonine dehydratase: KR100_09045.
(S)-1-Pyrroline-5-carboxylate => L-Proline. L-Proline + NAD+ <=> (S)-1-Pyrroline-5-carboxylate + NADH + H+ (R01248, EC 1.5.1.2). Catalysed by pyrroline-5-carboxylate reductase: KR100_12520.
O-Phospho-L-serine => L-Cysteine. O-Phospho-L-serine + Hydrogen sulfide <=> L-Cysteine + Orthophosphate (R07274, EC 2.5.1.47). Catalysed by cysteine synthase: KR100_12400, KR100_14655.
L-Histidinol => L-Histidine. L-Histidinol + 2 NAD+ + H2O <=> L-Histidine + 2 NADH + 2 H+ (R01158, EC 1.1.1.23). Catalysed by histidinol dehydrogenase: KR100_12820.
L-Leucine <=> 4-Methyl-2-oxopentanoate. L-Leucine + 2-Oxoglutarate <=> 4-Methyl-2-oxopentanoate + L-Glutamate (R01090, EC 2.6.1.42). Catalysed by branched-chain amino acid aminotransferase: KR100_08720.

## Modules complete in this genome
Lysine biosynthesis, DAP aminotransferase pathway, aspartate => lysine (M00527)
Valine/isoleucine biosynthesis, pyruvate => valine / 2-oxobutanoate => isoleucine (M00019)
Cysteine biosynthesis, serine => cysteine (M00021)
Citrate cycle, first carbon oxidation, oxaloacetate => 2-oxoglutarate (M00010)
Glycolysis, core module involving three-carbon compounds (M00002)
PRPP biosynthesis, ribose-5P => PRPP (M00005)
Pentose phosphate pathway, non-oxidative phase, fructose-6P => ribose-5P (M00007)
Proline biosynthesis, glutamate => proline (M00015)
Threonine biosynthesis, aspartate => homoserine => threonine (M00018)
Isoleucine biosynthesis, threonine => 2-oxobutanoate => isoleucine (M00570)
Leucine biosynthesis, 2-oxoisovalerate => 2-oxoisocaproate (M00432)
Arginine biosynthesis, ornithine => arginine (M00844)
